A KEGG organism pathway
Organism: Chlamydia abortus S26/3 (Prokaryotes > Bacteria > Chlamydiota > Chlamydia)
Genes are placed on KEGG's reference pathway by orthology. The organism may not use every step.

Reaction sequence 1 (genes listed for only part of it)
1) D-Glucose 1-phosphate => UDP-glucose. Reaction R00289. No gene is listed for this step.
2) UDP-glucose => Amylose. Reaction R00292. No gene is listed for this step.
3) From the substrate of step 1: D-Glucose 1-phosphate => ADP-glucose. ATP + D-Glucose 1-phosphate <=> Diphosphate + ADP-glucose (R00948, EC 2.7.7.27). Catalysed by glucose-1-phosphate adenylyltransferase: glgC (CAB132).
4) ADP-glucose => Amylose. ADP-glucose + Amylose <=> ADP + Amylose (R02421, EC 2.4.1.21). Catalysed by starch synthase: CAB790.
5) Amylose <=> Starch (R02110, EC 2.4.1.18). Catalysed by 1,4-alpha-glucan branching enzyme: glgB (CAB262).

Further reactions
Starch => Maltodextrin. Starch + n H2O <=> (n+1) Maltodextrin (R11261, EC 3.2.1.68). Catalysed by isoamylase: CAB394.
Starch => D-Glucose 1-phosphate. Starch + Orthophosphate <=> Amylose + D-Glucose 1-phosphate (R02111, EC 2.4.1.1). Catalysed by glycogen phosphorylase: glgP (CAB461); 4-alpha-glucanotransferase: malQ (CAB442).
D-Glucose 6-phosphate <=> D-Fructose 6-phosphate (R00771, EC 5.3.1.9). Catalysed by glucose-6-phosphate isomerase: pgi (CAB703).
Maltose => D-Glucose + Amylose. Amylose + n D-Glucose <=> n Maltose (R05196, EC 2.4.1.25). Catalysed by 4-alpha-glucanotransferase: malQ.

The pathway described above: Starch and sucrose metabolism - Chlamydia abortus S26/3
KEGG pathway cab00500
Class: Metabolism > Carbohydrate metabolism

Modules complete in this genome
Glycogen biosynthesis, glucose-1P => glycogen/starch (M00854)
